One subsystem of Path2Models BMID000000141101, a genome-scale metabolic model of Streptococcus pyogenes serotype M6 (strain ATCC BAA-946 / MGAS10394): 3 reactions and 5 genes.
The model assigns no subsystems; reactions are grouped by the KEGG pathway of their KEGG reaction, so a group may be only a fragment of its pathway. Arrows are two-way because the pipeline did not curate directions.

- CoA + 3-oxohexanoyl-CoA ⇌ acetyl-CoA(4-) + butanoyl-CoA in the intracellular. butanoyl-CoA:acetyl-CoA C-butanoyltransferase (EC 2.3.1.155, 2.3.1.16, 2.3.1.9), encoded by M6_Spy0166 or M6_Spy0466 or M6_Spy1390.
- H2O + palmitoyl-CoA ⇌ H(+) + palmitate + CoA in the intracellular. Palmitoyl-CoA hydrolase (EC 3.1.2.2, 3.1.2.22), encoded by M6_Spy0467.
- H2O + trans-dec-2-enoyl-CoA ⇌ (S)-3-hydroxydecanoyl-CoA in the intracellular. (S)-Hydroxydecanoyl-CoA hydro-lyase (EC 4.2.1.17, 4.2.1.74), encoded by MetaCyc_GHNO_1563_MONOMER.

Subsystem: Fatty acid elongation